# Biosynthesis of nucleotide sugars - Mycoplasmoides genitalium G37
KEGG pathway mge01250
Organism: Mycoplasmoides genitalium G37 (Prokaryotes > Bacteria > Mycoplasmatota > Mycoplasmoides)
Projected from a reference pathway through KEGG orthologs, so not all of it need apply to this organism.
Class: Pathway map

[UDP-Galf biosynthesis, UDP-Glc => UDP-Galf (module M01004, complete in this genome)]
Step 1: UDP-glucose <=> UDP-alpha-D-galactose (R00291, EC 5.1.3.2). Catalysed by UDP-glucose 4-epimerase: galE (MG_118).
Step 2: UDP-alpha-D-galactose <=> UDP-alpha-D-galactofuranose (R00505, EC 5.4.99.9). Catalysed by UDP-galactopyranose mutase: MG_137.

[Further reactions]
- D-Mannose 6-phosphate <=> D-Mannose 1-phosphate (R01818, EC 5.4.2.8). Catalysed by phosphomannomutase: MG_053.
- D-Glucose 1-phosphate => UDP-glucose. UTP + D-Glucose 1-phosphate <=> Diphosphate + UDP-glucose (R00289, EC 2.7.7.9). Catalysed by UTP--glucose-1-phosphate uridylyltransferase: galU (MG_453).
- alpha-D-Glucose 6-phosphate <=> D-Fructose 6-phosphate (R13199, EC 5.3.1.9). Catalysed by glucose-6-phosphate isomerase: pgi (MG_111).
- UDP-L-arabinose <=> UDP-L-arabinofuranose (R09009, EC 5.4.99.9). Catalysed by UDP-galactopyranose mutase: MG_137.

[Modules complete in this genome]
- UDP-Galf biosynthesis, UDP-Glc => UDP-Galf (M01004)
